One subsystem of iBsu1147 (felipeg210303/GEMcompare), a genome-scale metabolic model of Bacillus subtilis subsp. subtilis str. 168: 4 reactions and 3 genes.
The model file names no subsystems; reactions are grouped by the subsystem or pathway that their identifiers have in BiGG, VMH, KEGG or MetaCyc, so a group may be only a fragment of its pathway.

1. Ketol-acid reductoisomerase (EC 1.1.1.86)
   2,3-Dihydroxy-3-methylbutanoate + NADP+ <=> 3-Hydroxy-3-methyl-2-oxobutanoic acid + H+ + NADPH  (cytosol)
   Genes: ilvC [BSU28290]

2. Acetolactate synthase small subunit (EC 2.2.1.6);Acetolactate synthase large subunit (EC 2.2.1.6)(BSU28310)
   2-(alpha-Hydroxyethyl)thiamine diphosphate + 2-Oxobutanoate <=> (S)-2-Aceto-2-hydroxybutanoate + Thiamin diphosphate  (cytosol)
   Genes: ilvH [BSU28300] and ilvB [BSU28310]

3. Ketol-acid reductoisomerase (EC 1.1.1.86)
   (S)-2-Aceto-2-hydroxybutanoate <=> (R)-3-Hydroxy-3-methyl-2-oxopentanoate  (cytosol)
   Genes: ilvC [BSU28290]

4. Ketol-acid reductoisomerase (EC 1.1.1.86)
   2,3-Dihydroxy-3-methylpentanoate + NADP+ <=> (R)-3-Hydroxy-3-methyl-2-oxopentanoate + H+ + NADPH  (cytosol)
   Genes: ilvC [BSU28290]

Genes: ilvC, ilvH, ilvB

Subsystem: Valine, leucine and isoleucine biosynthesis